Pathway: Oxidative phosphorylation - Mycoplasmoides genitalium M2321
KEGG pathway mgc00190
Organism: Mycoplasmoides genitalium M2321 (Prokaryotes > Bacteria > Mycoplasmatota > Mycoplasmoides)
Genes are placed on KEGG's reference pathway by orthology. The organism may not use every step.
Only part of this genome's gene assignments is listed here.
Class: Metabolism > Energy metabolism

Genes:
- CM9_02100: inorganic pyrophosphatase [K01507; EC 3.6.1.1]
- CM9_02430: F-type H+-transporting ATPase subunit a [K02108]
- CM9_02420: F-type H+-transporting ATPase subunit b [K02109]
- CM9_02425: F-type H+-transporting ATPase subunit c [K02110]
- CM9_02410: F-type H+/Na+-transporting ATPase subunit alpha [K02111; EC 7.1.2.2, 7.2.2.1]
- CM9_02395: F-type H+/Na+-transporting ATPase subunit beta [K02112; EC 7.1.2.2, 7.2.2.1]
- CM9_02415: F-type H+-transporting ATPase subunit delta [K02113]
- atpC (CM9_02390): F-type H+-transporting ATPase subunit epsilon [K02114]
